Metabolic pathways - Corynebacterium belfantii (part 5 of 5)
KEGG pathway cbel01100
Organism: Corynebacterium belfantii (Prokaryotes > Bacteria > Actinomycetota > Corynebacterium)
Genes are placed on KEGG's reference pathway by orthology. The organism may not use every step.

Further reactions
* UMP <=> Uracil. UMP + Diphosphate <=> Uracil + 5-Phospho-alpha-D-ribose 1-diphosphate (R00966, EC 2.4.2.9). Catalysed by uracil phosphoribosyltransferase: upp (ABMV07_03250); pyrimidine operon attenuation protein / uracil phosphoribosyltransferase: pyrR (ABMV07_07450).
* Thiamin diphosphate <=> Thiamin monophosphate. Thiamin diphosphate + H2O <=> Thiamin monophosphate + Orthophosphate (R00615, EC 3.6.1.-). Catalysed by ribosome biogenesis GTPase / thiamine phosphate phosphatase: rsgA.
* Thiamin diphosphate <=> Thiamin triphosphate. Thiamin diphosphate + ADP <=> Thiamin triphosphate + AMP (R11319, EC 2.7.4.3). Catalysed by adenylate kinase: ABMV07_02715.
* Inositol 1-phosphate <=> myo-Inositol. Inositol 1-phosphate + H2O <=> myo-Inositol + Orthophosphate (R01185, EC 3.1.3.25). Catalysed by myo-inositol-1(or 4)-monophosphatase: ABMV07_08760.
* 1-Phosphatidyl-D-myo-inositol <=> Phosphatidyl-myo-inositol monomannoside. GDP-D-mannose + 1-Phosphatidyl-D-myo-inositol <=> GDP + Phosphatidyl-myo-inositol monomannoside (R12038, EC 2.4.1.345). Catalysed by phosphatidyl-myo-inositol alpha-mannosyltransferase: ABMV07_07775.
* Triacylated phosphatidyl-myo-inositol monomannoside <=> Triacylated phosphatidyl-myo-inositol dimannoside. GDP-D-mannose + Triacylated phosphatidyl-myo-inositol monomannoside <=> GDP + Triacylated phosphatidyl-myo-inositol dimannoside (R12041, EC 2.4.1.346). Catalysed by phosphatidyl-myo-inositol dimannoside synthase: ABMV07_09065.
* Phosphatidyl-myo-inositol monomannoside <=> Phosphatidyl-myo-inositol dimannoside. GDP-D-mannose + Phosphatidyl-myo-inositol monomannoside <=> GDP + Phosphatidyl-myo-inositol dimannoside (R12040, EC 2.4.1.346). Catalysed by phosphatidyl-myo-inositol dimannoside synthase: ABMV07_09065.
* 2-Polyprenyl-6-methoxy-1,4-benzoquinone <=> 2-Polyprenyl-3-methyl-6-methoxy-1,4-benzoquinone. 2-Polyprenyl-6-methoxy-1,4-benzoquinone + S-Adenosyl-L-methionine <=> 2-Polyprenyl-3-methyl-6-methoxy-1,4-benzoquinone + S-Adenosyl-L-homocysteine (R08774). Catalysed by demethylmenaquinone methyltransferase / 2-methoxy-6-polyprenyl-1,4-benzoquinol methylase: ABMV07_02085.
* Links Ubiquinol and Ubiquinone. 2 Ubiquinol + Oxygen + 4 H+ <=> 2 Ubiquinone + 2 H2O + 4 H+ (R11325, EC 7.1.1.7). Catalysed by cytochrome bd ubiquinol oxidase subunit I: ABMV07_10955; cytochrome bd ubiquinol oxidase subunit II: cydB (ABMV07_10960).
* meso-2,6-Diaminoheptanedioate <=> UDP-N-acetylmuramoyl-L-alanyl-gamma-D-glutamyl-meso-2,6-diaminopimelate. ATP + UDP-N-acetylmuramoyl-L-alanyl-D-glutamate + meso-2,6-Diaminoheptanedioate <=> ADP + Orthophosphate + UDP-N-acetylmuramoyl-L-alanyl-gamma-D-glutamyl-meso-2,6-diaminopimelate (R02788, EC 6.3.2.13). Catalysed by UDP-N-acetylmuramoyl-L-alanyl-D-glutamate--2,6-diaminopimelate ligase: ABMV07_08975.
* UDP-N-acetylmuramoyl-L-alanyl-gamma-D-glutamyl-meso-2,6-diaminopimelate <=> UDP-N-acetylmuramoyl-L-alanyl-D-glutamyl-6-carboxy-L-lysyl-D-alanyl-D-alanine. ATP + UDP-N-acetylmuramoyl-L-alanyl-gamma-D-glutamyl-meso-2,6-diaminopimelate + D-Alanyl-D-alanine <=> ADP + Orthophosphate + UDP-N-acetylmuramoyl-L-alanyl-D-glutamyl-6-carboxy-L-lysyl-D-alanyl-D-alanine (R04617, EC 6.3.2.10). Catalysed by UDP-N-acetylmuramoyl-tripeptide--D-alanyl-D-alanine ligase: murF (ABMV07_08970).
* UDP-N-acetylmuramoyl-L-alanyl-D-glutamyl-6-carboxy-L-lysyl-D-alanyl-D-alanine <=> Undecaprenyl-diphospho-N-acetylmuramoyl-L-alanyl-D-glutamyl-meso-2,6-diaminopimeloyl-D-alanyl-D-alanine. UDP-N-acetylmuramoyl-L-alanyl-D-glutamyl-6-carboxy-L-lysyl-D-alanyl-D-alanine + di-trans,poly-cis-Undecaprenyl phosphate <=> UMP + Undecaprenyl-diphospho-N-acetylmuramoyl-L-alanyl-D-glutamyl-meso-2,6-diaminopimeloyl-D-alanyl-D-alanine (R05630, EC 2.7.8.13). Catalysed by phospho-N-acetylmuramoyl-pentapeptide-transferase: mraY (ABMV07_08965).
* Undecaprenyl-diphospho-N-acetylmuramoyl-L-alanyl-D-glutamyl-meso-2,6-diaminopimeloyl-D-alanyl-D-alanine <=> Undecaprenyl-diphospho-N-acetylmuramoyl-(N-acetylglucosamine)-L-alanyl-D-glutamyl-meso-2,6-diaminopimeloyl-D-alanyl-D-alanine. Undecaprenyl-diphospho-N-acetylmuramoyl-L-alanyl-D-glutamyl-meso-2,6-diaminopimeloyl-D-alanyl-D-alanine + UDP-N-acetyl-alpha-D-glucosamine <=> Undecaprenyl-diphospho-N-acetylmuramoyl-(N-acetylglucosamine)-L-alanyl-D-glutamyl-meso-2,6-diaminopimeloyl-D-alanyl-D-alanine + UDP (R05032, EC 2.4.1.227). Catalysed by UDP-N-acetylglucosamine--N-acetylmuramyl-(pentapeptide) pyrophosphoryl-undecaprenol N-acetylglucosamine transferase: murG (ABMV07_08950).
* Sucrose <=> D-Glucose + D-Fructose. Sucrose + H2O <=> D-Fructose + D-Glucose (R00801, EC 3.2.1.20, 3.2.1.26). Catalysed by alpha-glucosidase: ABMV07_02660, ABMV07_13305; beta-fructofuranosidase: ABMV07_05415.
* UDP-glucose <=> alpha,alpha'-Trehalose 6-phosphate. UDP-glucose + alpha-D-Glucose 6-phosphate <=> UDP + alpha,alpha'-Trehalose 6-phosphate (R02737, EC 2.4.1.15). Catalysed by trehalose 6-phosphate synthase: ABMV07_11205.
* alpha,alpha'-Trehalose 6-phosphate <=> alpha,alpha-Trehalose. alpha,alpha'-Trehalose 6-phosphate + H2O <=> alpha,alpha-Trehalose + Orthophosphate (R02778, EC 3.1.3.12). Catalysed by trehalose 6-phosphate phosphatase: otsB (ABMV07_11215).
* O-Succinyl-L-homoserine <=> 2-Oxobutanoate. O-Succinyl-L-homoserine + H2O <=> 2-Oxobutanoate + Succinate + Ammonia (R00999, EC 2.5.1.48). Catalysed by cystathionine gamma-synthase: ABMV07_10345.
* O-Succinyl-L-homoserine <=> L-Homocysteine. O-Succinyl-L-homoserine + Hydrogen sulfide <=> L-Homocysteine + Succinate (R01288, EC 2.5.1.48). Catalysed by cystathionine gamma-synthase: ABMV07_10345.
* 3-Hydroxyanthranilate <=> Cinnavalininate. 2 3-Hydroxyanthranilate + 4 Oxygen <=> Cinnavalininate + 2 Superoxide + 2 Hydrogen peroxide + 2 H+ (R02670, EC 1.11.1.6). Catalysed by catalase: ABMV07_01295.
* Nicotinate D-ribonucleotide <=> Nicotinate. Nicotinate D-ribonucleotide + Diphosphate + ADP + Orthophosphate <=> Nicotinate + 5-Phospho-alpha-D-ribose 1-diphosphate + ATP + H2O + H+ (R01724, EC 6.3.4.21). Catalysed by nicotinate phosphoribosyltransferase: ABMV07_10675.
* Nicotinate <=> Nicotinamide. Nicotinamide + H2O <=> Nicotinate + Ammonia (R01268, EC 3.5.1.19). Catalysed by nicotinamidase/pyrazinamidase: ABMV07_10470.
* Nicotinate D-ribonucleotide <=> Nicotinate D-ribonucleoside. Nicotinate D-ribonucleotide + H2O <=> Nicotinate D-ribonucleoside + Orthophosphate (R03346, EC 3.1.3.5). Catalysed by 5'-nucleotidase: ABMV07_09420.
* Nicotinate D-ribonucleoside <=> Nicotinate. Nicotinate D-ribonucleoside + Orthophosphate <=> Nicotinate + alpha-D-Ribose 1-phosphate + H+ (R02295, EC 2.4.2.1). Catalysed by purine-nucleoside phosphorylase: deoD.
* NAD+ <=> NADP+. ATP + NAD+ <=> ADP + NADP+ (R00104, EC 2.7.1.23). Catalysed by NAD+ kinase: ABMV07_06605.
* dGDP <=> dGTP. dGTP + Pyruvate <=> dGDP + Phosphoenolpyruvate (R01858, EC 2.7.1.40). Catalysed by pyruvate kinase: pyk.
* dGDP <=> dGMP. ATP + dGMP <=> ADP + dGDP (R02090, EC 2.7.4.8). Catalysed by guanylate kinase: gmk.
* dCDP <=> dCMP. ATP + dCMP <=> ADP + dCDP (R01665, EC 2.7.4.25). Catalysed by CMP/dCMP kinase: cmk.
* L-Alanine <=> D-Alanine (R00401, EC 5.1.1.1). Catalysed by alanine racemase: alr (ABMV07_02850).
* Indole <=> L-Tryptophan. L-Serine + Indole <=> L-Tryptophan + H2O (R00674, EC 4.2.1.20). Catalysed by tryptophan synthase alpha chain: trpA; tryptophan synthase beta chain: trpB.
* Pyridoxamine phosphate <=> Pyridoxamine. ATP + Pyridoxamine <=> ADP + Pyridoxamine phosphate (R02493, EC 2.7.1.35). Catalysed by pyridoxine kinase: pdxY.
* D-Gluconic acid <=> 6-Phospho-D-gluconate. ATP + D-Gluconic acid <=> ADP + 6-Phospho-D-gluconate (R01737, EC 2.7.1.12). Catalysed by gluconokinase: ABMV07_01160.
* O-Phospho-L-serine <=> L-Cysteine. O-Phospho-L-serine + Hydrogen sulfide <=> L-Cysteine + Orthophosphate (R07274, EC 2.5.1.47). Catalysed by cysteine synthase: cysK.
* Thymine <=> Thymidine. Thymidine + Orthophosphate <=> Thymine + 2-Deoxy-D-ribose 1-phosphate (R01570, EC 2.4.2.4). Catalysed by thymidine phosphorylase: ABMV07_11315.
* dTTP <=> dTMP. dTTP + H2O <=> dTMP + Diphosphate (R11323, EC 3.6.1.-). Catalysed by nucleoside triphosphate pyrophosphatase: ABMV07_03310.
* Thymidine <=> dTMP. dTMP + H2O <=> Thymidine + Orthophosphate (R01569, EC 3.1.3.5). Catalysed by 5'-nucleotidase: ABMV07_09420.
* 7,8-Diaminononanoate <=> 8-Amino-7-(carboxyamino)nonanoate. 7,8-Diaminononanoate + CO2 <=> 8-Amino-7-(carboxyamino)nonanoate (R12933, EC 6.3.3.3). Catalysed by dethiobiotin synthetase: ABMV07_06645, bioD.
* Biotin <=> Biotinyl-5'-AMP. ATP + Biotin <=> Diphosphate + Biotinyl-5'-AMP (R01074, EC 6.3.4.15). Catalysed by BirA family transcriptional regulator, biotin operon repressor / biotin---[acetyl-CoA-carboxylase] ligase: ABMV07_03350.
* Biotinyl-5'-AMP <=> Holo-[carboxylase]. Biotinyl-5'-AMP + Apo-[carboxylase] <=> AMP + Holo-[carboxylase] (R05145, EC 6.3.4.15). Catalysed by BirA family transcriptional regulator, biotin operon repressor / biotin---[acetyl-CoA-carboxylase] ligase: ABMV07_03350.
* HCO3- <=> CO2. HCO3- + H+ <=> CO2 + H2O (R10092, EC 4.2.1.1). Catalysed by carbonic anhydrase: ABMV07_11270.
* ADP-glucose <=> alpha-Maltose 1-phosphate. ADP-glucose + D-Glucose 1-phosphate <=> ADP + alpha-Maltose 1-phosphate (R11530, EC 2.4.1.342). Catalysed by alpha-maltose-1-phosphate synthase: glgA (ABMV07_05425).
* alpha-Maltose 1-phosphate <=> Amylose. alpha-Maltose 1-phosphate + Amylose(n) <=> Orthophosphate + Amylose(n+2) (R09994, EC 2.4.99.16). Catalysed by starch synthase (maltosyl-transferring): ABMV07_05825.
* Maltose <=> D-Glucose. Maltose + H2O <=> 2 D-Glucose (R00028, EC 3.2.1.20). Catalysed by alpha-glucosidase: ABMV07_02660, ABMV07_13305.
* Maltose <=> D-Glucose. Amylose + n D-Glucose <=> n Maltose (R05196, EC 2.4.1.25). Catalysed by 4-alpha-glucanotransferase: malQ.
* Tetrahydrobiopterin <=> 7,8-Dihydrobiopterin. Tetrahydrobiopterin + NADP+ <=> 7,8-Dihydrobiopterin + NADPH + H+ (R11765, EC 1.5.1.3). Catalysed by dihydrofolate reductase: ABMV07_04610.
* Galactosylceramide <=> GM4. Galactosylceramide + N-Acetylneuraminate <=> GM4 + H2O (R04018, EC 3.2.1.18). Catalysed by sialidase-1: ABMV07_01600, ABMV07_02725.
* Reduced FMN <=> FMN. Reduced FMN + NADP+ <=> FMN + NADPH + H+ (R05706, EC 1.5.1.38). Catalysed by FMN reductase: ABMV07_08175.
* Propanoate <=> Propanoyl phosphate. ATP + Propanoate <=> ADP + Propanoyl phosphate (R01353, EC 2.7.2.1). Catalysed by acetate kinase: ABMV07_11745.
* D-Tagatose 6-phosphate <=> D-Tagatose 1,6-bisphosphate. D-Tagatose 6-phosphate + ATP <=> D-Tagatose 1,6-bisphosphate + ADP (R03236, EC 2.7.1.11). Catalysed by ATP-dependent phosphofructokinase / diphosphate-dependent phosphofructokinase: ABMV07_06040.
* myo-Inositol 4-phosphate <=> myo-Inositol. myo-Inositol 4-phosphate + H2O <=> myo-Inositol + Orthophosphate (R01186, EC 3.1.3.25). Catalysed by myo-inositol-1(or 4)-monophosphatase: ABMV07_08760.
* Glycerone <=> Glycerone phosphate. Phosphoenolpyruvate + Glycerone <=> Pyruvate + Glycerone phosphate (R01012, EC 2.7.1.121). Catalysed by phosphoenolpyruvate---glycerone phosphotransferase subunit DhaK: dhaK (ABMV07_13665); phosphoenolpyruvate---glycerone phosphotransferase subunit DhaL: dhaL (ABMV07_13670); phosphoenolpyruvate---glycerone phosphotransferase subunit DhaM: dhaM (ABMV07_13675).
* Putrescine <=> 4-Aminobutyraldehyde. Putrescine + Oxygen + H2O <=> 4-Aminobutyraldehyde + Ammonia + Hydrogen peroxide (R01151, EC 1.4.3.10). Catalysed by putrescine oxidase: ABMV07_09870.
* 3,4-Dihydroxymandelaldehyde <=> 3,4-Dihydroxyphenylethyleneglycol. 3,4-Dihydroxyphenylethyleneglycol + NAD+ <=> 3,4-Dihydroxymandelaldehyde + NADH + H+ (R04880, EC 1.1.1.1). Catalysed by alcohol dehydrogenase, propanol-preferring: adhP.
* N-Methylhydantoin <=> N-Carbamoylsarcosine. ATP + N-Methylhydantoin + 2 H2O <=> ADP + Orthophosphate + N-Carbamoylsarcosine (R03187, EC 3.5.2.14). Catalysed by N-methylhydantoinase A: ABMV07_05965; N-methylhydantoinase B: ABMV07_05960.
* L-Glutamate 5-semialdehyde <=> L-Glutamate. L-Glutamate 5-semialdehyde + NAD+ + H2O <=> L-Glutamate + NADH + H+ (R00245, EC 1.2.1.88). Catalysed by RHH-type transcriptional regulator, proline utilization regulon repressor / proline dehydrogenase / delta 1-pyrroline-5-carboxylate dehydrogenase: ABMV07_13315.
* 3'-Phosphoadenylyl sulfate <=> Adenylyl sulfate. 3'-Phosphoadenylyl sulfate + H2O <=> Adenylyl sulfate + Orthophosphate (R00508, EC 3.1.3.7). Catalysed by 3'(2'), 5'-bisphosphate nucleotidase: ABMV07_04620; bifunctional oligoribonuclease and PAP phosphatase NrnA: ABMV07_08385.
* UDP-L-arabinose <=> UDP-L-arabinofuranose (R09009, EC 5.4.99.9). Catalysed by UDP-galactopyranose mutase: glf.
* Raffinose <=> Melibiose. Raffinose + H2O <=> Melibiose + D-Fructose (R02410, EC 3.2.1.26). Catalysed by beta-fructofuranosidase: ABMV07_05415.
* Stachyose <=> D-Gal alpha 1->6D-Gal alpha 1->6D-Glucose. Stachyose + H2O <=> D-Gal alpha 1->6D-Gal alpha 1->6D-Glucose + D-Fructose (R03635, EC 3.2.1.26). Catalysed by beta-fructofuranosidase: ABMV07_05415.
* sn-Glycerol 3-phosphate <=> Glycerol. sn-Glycerol 3-phosphate + H2O <=> Glycerol + Orthophosphate (R00841, EC 3.1.3.21). Catalysed by glycerol-1-phosphatase: ABMV07_06590.
* sn-Glycerol 3-phosphate <=> Glycerone phosphate. sn-Glycerol 3-phosphate + NAD+ <=> Glycerone phosphate + NADH + H+ (R00842, EC 1.1.1.94). Catalysed by glycerol-3-phosphate dehydrogenase (NAD(P)+): ABMV07_06290.
* sn-Glycerol 3-phosphate <=> Glycerone phosphate. sn-Glycerol 3-phosphate + NADP+ <=> Glycerone phosphate + NADPH + H+ (R00844, EC 1.1.1.94). Catalysed by glycerol-3-phosphate dehydrogenase (NAD(P)+): ABMV07_06290.
* sn-Glycerol 3-phosphate <=> Glycerol. ATP + Glycerol <=> ADP + sn-Glycerol 3-phosphate (R00847, EC 2.7.1.30). Catalysed by glycerol kinase: glpK (ABMV07_12820).
* sn-Glycerol 3-phosphate <=> Glycerone phosphate. sn-Glycerol 3-phosphate + FAD <=> Glycerone phosphate + FADH2 (R00848, EC 1.1.5.3). Catalysed by glycerol-3-phosphate dehydrogenase: ABMV07_12830.
* N-Acetyl-D-glucosamine 6-phosphate <=> D-Glucosamine 6-phosphate. N-Acetyl-D-glucosamine 6-phosphate + H2O <=> D-Glucosamine 6-phosphate + Acetate (R02059, EC 3.5.1.25). Catalysed by N-acetylglucosamine-6-phosphate deacetylase: ABMV07_02610.
* N-Acetyl-D-glucosamine 6-phosphate <=> N-Acetyl-D-mannosamine 6-phosphate (R02087, EC 5.1.3.9). Catalysed by N-acylglucosamine-6-phosphate 2-epimerase: ABMV07_02605.
* CDP-diacylglycerol <=> Phosphatidylglycerophosphate. CDP-diacylglycerol + sn-Glycerol 3-phosphate <=> CMP + Phosphatidylglycerophosphate (R01801, EC 2.7.8.5). Catalysed by CDP-diacylglycerol---glycerol-3-phosphate 3-phosphatidyltransferase: pgsA (ABMV07_08300).
* Cardiolipin <=> Phosphatidylglycerol. 2 Phosphatidylglycerol <=> Cardiolipin + Glycerol (R07390, EC 2.7.8.-). Catalysed by cardiolipin synthase A/B: cls (ABMV07_11700).
* D-Glucose 6-phosphate <=> D-Glucose. ATP + D-Glucose <=> ADP + D-Glucose 6-phosphate (R00299, EC 2.7.1.2). Catalysed by glucokinase: ABMV07_02600, ABMV07_09060.
* D-Glucose 6-phosphate <=> D-Fructose 6-phosphate (R00771, EC 5.3.1.9). Catalysed by glucose-6-phosphate isomerase: pgi.
* D-Glucose 6-phosphate <=> 1D-myo-Inositol 3-phosphate (R07324, EC 5.5.1.4). Catalysed by myo-inositol-1-phosphate synthase: ABMV07_00465.
* Cys-Gly <=> Glycine + L-Cysteine. Cys-Gly + H2O <=> L-Cysteine + Glycine (R00899, EC 3.4.11.1, 3.4.11.2). Catalysed by leucyl aminopeptidase: ABMV07_09145; aminopeptidase N: pepN (ABMV07_10340).
* R-S-Cysteinylglycine <=> S-Substituted L-cysteine. R-S-Cysteinylglycine + H2O <=> S-Substituted L-cysteine + Glycine (R04951, EC 3.4.11.1, 3.4.11.2). Catalysed by leucyl aminopeptidase: ABMV07_09145; aminopeptidase N: pepN.
* Glutathione disulfide <=> Glutathione. Hydrogen peroxide + 2 Glutathione <=> Glutathione disulfide + 2 H2O (R00274, EC 1.11.1.9). Catalysed by glutathione peroxidase: ABMV07_11085.
* Nitroalkane <=> Nitrite. Ethylnitronate + Oxygen + Reduced FMN <=> Acetaldehyde + Nitrite + FMN + H2O (R00025, EC 1.13.12.16). Catalysed by nitronate monooxygenase: ABMV07_07710.
* L-Asparagine <=> L-Aspartate. L-Asparagine + H2O <=> L-Aspartate + Ammonia (R00485, EC 3.5.1.1). Catalysed by L-asparaginase: ABMV07_02435, ABMV07_08900.
* L-Asparagine <=> L-Aspartate. ATP + L-Aspartate + L-Glutamine + H2O <=> AMP + Diphosphate + L-Asparagine + L-Glutamate (R00578, EC 6.3.5.4). Catalysed by asparagine synthase (glutamine-hydrolysing): asnB (ABMV07_09110).
* ITP <=> IMP. ITP + H2O <=> IMP + Diphosphate (R00720, EC 3.6.1.66). Catalysed by XTP/dITP diphosphohydrolase: rdgB.
* ITP <=> IDP. ATP + IDP <=> ADP + ITP (R00722, EC 2.7.4.6). Catalysed by nucleoside-diphosphate kinase: ndk.
* Ethanol <=> Acetaldehyde. Ethanol + NAD+ <=> Acetaldehyde + NADH + H+ (R00754, EC 1.1.1.1). Catalysed by alcohol dehydrogenase, propanol-preferring: adhP.
* Dolichyl phosphate D-mannose <=> GDP-mannose + Dolichyl phosphate. GDP-mannose + Dolichyl phosphate <=> GDP + Dolichyl phosphate D-mannose (R01009, EC 2.4.1.83). Catalysed by dolichol-phosphate mannosyltransferase: ABMV07_06880.
* D-Ribose <=> D-Ribose 5-phosphate. ATP + D-Ribose <=> ADP + D-Ribose 5-phosphate (R01051, EC 2.7.1.15). Catalysed by ribokinase: ABMV07_03315.
* O-Acetyl-L-homoserine <=> L-Homocysteine. O-Acetyl-L-homoserine + Hydrogen sulfide <=> L-Homocysteine + Acetate (R01287, EC 2.5.1.49). Catalysed by O-acetylhomoserine (thiol)-lyase: ABMV07_03190.
* Cob(I)alamin <=> Cobamide coenzyme. ATP + Cob(I)alamin <=> Triphosphate + Cobamide coenzyme (R01492, EC 2.5.1.17). Catalysed by cob(I)alamin adenosyltransferase: ABMV07_10835; cob(I)alamin adenosyltransferase: cobO.
* Deoxycytidine <=> dCMP. dCMP + H2O <=> Deoxycytidine + Orthophosphate (R01664, EC 3.1.3.5). Catalysed by 5'-nucleotidase: ABMV07_09420.
* (R)-S-Lactoylglutathione <=> (R)-Lactate. (R)-S-Lactoylglutathione + H2O <=> Glutathione + (R)-Lactate (R01736, EC 3.1.2.6). Catalysed by hydroxyacylglutathione hydrolase: ABMV07_07590.
* O-Acetyl-L-homoserine <=> L-Homoserine. Acetyl-CoA + L-Homoserine <=> CoA + O-Acetyl-L-homoserine (R01776, EC 2.3.1.31). Catalysed by homoserine O-acetyltransferase/O-succinyltransferase: ABMV07_03150.
* O-Acetyl-L-homoserine <=> L-Homocysteine. O-Acetyl-L-homoserine + Thiosulfate + Thioredoxin + H+ <=> L-Homocysteine + Sulfite + Thioredoxin disulfide + Acetate (R02026). Catalysed by cystathionine gamma-synthase: ABMV07_10345; O-acetylhomoserine (thiol)-lyase: ABMV07_03190.
* Nicotinamide-beta-riboside <=> Nicotinamide. Nicotinamide-beta-riboside + Orthophosphate <=> Nicotinamide + alpha-D-Ribose 1-phosphate (R02294, EC 2.4.2.1). Catalysed by purine-nucleoside phosphorylase: deoD.
* Nicotinamide-beta-riboside <=> Nicotinamide D-ribonucleotide. Nicotinamide D-ribonucleotide + H2O <=> Nicotinamide-beta-riboside + Orthophosphate (R02323, EC 3.1.3.5). Catalysed by 5'-nucleotidase: ABMV07_09420.
* Nicotinamide D-ribonucleotide <=> NAD+. ATP + Nicotinamide D-ribonucleotide <=> Diphosphate + NAD+ (R00137, EC 2.7.7.18). Catalysed by nicotinate-nucleotide adenylyltransferase: nadD.
* Nicotinamide D-ribonucleotide <=> Nicotinate D-ribonucleotide. Nicotinamide D-ribonucleotide + H2O <=> Nicotinate D-ribonucleotide + Ammonia (R02322, EC 3.5.1.42). Catalysed by nicotinamide-nucleotide amidase: ABMV07_08295.
* Deoxycytidine <=> Deoxyuridine. Deoxycytidine + H2O <=> Deoxyuridine + Ammonia (R02485, EC 3.5.4.5). Catalysed by cytidine deaminase: ABMV07_11320.
* Deoxyuridine <=> dUMP. dUMP + H2O <=> Deoxyuridine + Orthophosphate (R02102, EC 3.1.3.5). Catalysed by 5'-nucleotidase: ABMV07_09420.
* Deoxyuridine <=> Uracil. Deoxyuridine + Orthophosphate <=> Uracil + 2-Deoxy-D-ribose 1-phosphate (R02484, EC 2.4.2.4, 2.4.2.1). Catalysed by thymidine phosphorylase: ABMV07_11315; purine-nucleoside phosphorylase: deoD.
* beta-D-Fructose 6-phosphate <=> alpha-D-Glucose 6-phosphate. alpha-D-Glucose 6-phosphate <=> beta-D-Fructose 6-phosphate (R02740, EC 5.3.1.9). Catalysed by glucose-6-phosphate isomerase: pgi.
* 2-Deoxy-D-ribose 5-phosphate <=> D-Glyceraldehyde 3-phosphate. 2-Deoxy-D-ribose 5-phosphate <=> D-Glyceraldehyde 3-phosphate + Acetaldehyde (R01066, EC 4.1.2.4). Catalysed by deoxyribose-phosphate aldolase: deoC (ABMV07_01260).
* 2-Deoxy-D-ribose 5-phosphate <=> Deoxyribose. 2-Deoxy-D-ribose 5-phosphate + ADP <=> Deoxyribose + ATP (R02750, EC 2.7.1.15). Catalysed by ribokinase: ABMV07_03315.
* UDP-N-acetylmuramoyl-L-alanine <=> UDP-N-acetylmuramoyl-L-alanyl-D-glutamate. ATP + UDP-N-acetylmuramoyl-L-alanine + D-Glutamate <=> ADP + Orthophosphate + UDP-N-acetylmuramoyl-L-alanyl-D-glutamate (R02783, EC 6.3.2.9). Catalysed by UDP-N-acetylmuramoylalanine--D-glutamate ligase: murD (ABMV07_08960).
* UDP-N-acetylmuramoyl-L-alanyl-gamma-D-glutamyl-L-lysine <=> UDPMurNAc(oyl-L-Ala-D-gamma-Glu-L-Lys-D-Ala-D-Ala). ATP + UDP-N-acetylmuramoyl-L-alanyl-gamma-D-glutamyl-L-lysine + D-Alanyl-D-alanine <=> ADP + Orthophosphate + UDPMurNAc(oyl-L-Ala-D-gamma-Glu-L-Lys-D-Ala-D-Ala) (R04573, EC 6.3.2.10). Catalysed by UDP-N-acetylmuramoyl-tripeptide--D-alanyl-D-alanine ligase: murF.
* UDPMurNAc(oyl-L-Ala-D-gamma-Glu-L-Lys-D-Ala-D-Ala) <=> MurAc(oyl-L-Ala-D-gamma-Glu-L-Lys-D-Ala-D-Ala)-diphospho-undecaprenol. UDPMurNAc(oyl-L-Ala-D-gamma-Glu-L-Lys-D-Ala-D-Ala) + di-trans,poly-cis-Undecaprenyl phosphate <=> UMP + MurAc(oyl-L-Ala-D-gamma-Glu-L-Lys-D-Ala-D-Ala)-diphospho-undecaprenol (R05629, EC 2.7.8.13). Catalysed by phospho-N-acetylmuramoyl-pentapeptide-transferase: mraY.
* MurAc(oyl-L-Ala-D-gamma-Glu-L-Lys-D-Ala-D-Ala)-diphospho-undecaprenol <=> Undecaprenyl-diphospho-N-acetylmuramoyl-(N-acetylglucosamine)-L-alanyl-gamma-D-glutamyl-L-lysyl-D-alanyl-D-alanine. MurAc(oyl-L-Ala-D-gamma-Glu-L-Lys-D-Ala-D-Ala)-diphospho-undecaprenol + UDP-N-acetyl-alpha-D-glucosamine <=> Undecaprenyl-diphospho-N-acetylmuramoyl-(N-acetylglucosamine)-L-alanyl-gamma-D-glutamyl-L-lysyl-D-alanyl-D-alanine + UDP (R05662, EC 2.4.1.227). Catalysed by UDP-N-acetylglucosamine--N-acetylmuramyl-(pentapeptide) pyrophosphoryl-undecaprenol N-acetylglucosamine transferase: murG.
* Undecaprenyl-diphospho-N-acetylmuramoyl-(N-acetylglucosamine)-L-alanyl-gamma-D-glutamyl-L-lysyl-D-alanyl-D-alanine <=> Undecaprenyl-diphospho-N-acetylmuramoyl-(N-acetylglucosamine)-L-alanyl-D-isoglutaminyl-L-lysyl-D-alanyl-D-alanine. ATP + Undecaprenyl-diphospho-N-acetylmuramoyl-(N-acetylglucosamine)-L-alanyl-gamma-D-glutamyl-L-lysyl-D-alanyl-D-alanine + Ammonia <=> ADP + Orthophosphate + Undecaprenyl-diphospho-N-acetylmuramoyl-(N-acetylglucosamine)-L-alanyl-D-isoglutaminyl-L-lysyl-D-alanyl-D-alanine (R05030, EC 6.3.5.13). Catalysed by lipid II isoglutaminyl synthase (glutamine-hydrolysing): ABMV07_01210; lipid II isoglutaminyl synthase (glutamine-hydrolysing): ABMV07_01215.
* XTP <=> Xanthosine 5'-phosphate. XTP + H2O <=> Xanthosine 5'-phosphate + Diphosphate (R02720, EC 3.6.1.66). Catalysed by XTP/dITP diphosphohydrolase: rdgB.
* Pantetheine <=> Pantetheine 4'-phosphate. ATP + Pantetheine <=> ADP + Pantetheine 4'-phosphate (R02971, EC 2.7.1.33). Catalysed by type I pantothenate kinase: coaA.
* 3-Mercaptolactate <=> Mercaptopyruvate. 3-Mercaptolactate + NAD+ <=> Mercaptopyruvate + NADH + H+ (R03104, EC 1.1.1.27). Catalysed by L-lactate dehydrogenase: ABMV07_02090, ABMV07_12915.
* UDP-N-acetylmuramoyl-L-alanine <=> UDP-N-acetylmuramate. ATP + UDP-N-acetylmuramate + L-Alanine <=> ADP + Orthophosphate + UDP-N-acetylmuramoyl-L-alanine (R03193, EC 6.3.2.8). Catalysed by UDP-N-acetylmuramate--alanine ligase: murC (ABMV07_08945).
* O-Acetyl-L-homoserine <=> L-Cystathionine. O-Acetyl-L-homoserine + L-Cysteine <=> L-Cystathionine + Acetate (R03217, EC 2.5.1.48). Catalysed by cystathionine gamma-synthase: ABMV07_10345.
* Carbamate <=> Carbamoyl phosphate. ATP + Carbamate <=> ADP + Carbamoyl phosphate (R01395, EC 6.3.5.5). Catalysed by carbamoyl-phosphate synthase large subunit: carB; carbamoyl-phosphate synthase small subunit: carA.
* D-Allose 6-phosphate <=> D-Allulose 6-phosphate (R09030, EC 5.3.1.6). Catalysed by ribose 5-phosphate isomerase B: ABMV07_10330.
* L-Selenocysteine <=> L-Alanine + Hydrogen selenide. L-Selenocysteine + Reduced acceptor <=> Hydrogen selenide + L-Alanine + Acceptor (R03599, EC 4.4.1.16). Catalysed by cysteine desulfurase / selenocysteine lyase: ABMV07_07235.
* Glutaminyl-tRNA <=> L-Glutamyl-tRNA(Gln). Glutaminyl-tRNA + L-Glutamate + Orthophosphate + ADP <=> L-Glutamyl-tRNA(Gln) + L-Glutamine + ATP + H2O (R03905, EC 6.3.5.7). Catalysed by aspartyl-tRNA(Asn)/glutamyl-tRNA(Gln) amidotransferase subunit A: gatA (ABMV07_05895); aspartyl-tRNA(Asn)/glutamyl-tRNA(Gln) amidotransferase subunit B: gatB (ABMV07_06045); aspartyl-tRNA(Asn)/glutamyl-tRNA(Gln) amidotransferase subunit C: gatC (ABMV07_05890).
* GM3 <=> Lactosylceramide. Lactosylceramide + N-Acetylneuraminate <=> GM3 + H2O (R03491, EC 3.2.1.18). Catalysed by sialidase-1: ABMV07_01600, ABMV07_02725.
* L-Selenocysteine <=> L-Selenocystathionine. O-Phosphorylhomoserine + L-Selenocysteine <=> L-Selenocystathionine + Orthophosphate (R04944, EC 2.5.1.48). Catalysed by cystathionine gamma-synthase: ABMV07_10345.
* L-Selenocystathionine <=> Selenohomocysteine. L-Selenocystathionine + H2O <=> Selenohomocysteine + Ammonia + Pyruvate (R04941, EC 4.4.1.13). Catalysed by cysteine-S-conjugate beta-lyase: ABMV07_09655.
* Selenohomocysteine <=> L-Selenomethionine. Selenohomocysteine + 5-Methyltetrahydropteroyltri-L-glutamate <=> L-Selenomethionine + Tetrahydropteroyltri-L-glutamate (R09365, EC 2.1.1.13). Catalysed by 5-methyltetrahydrofolate--homocysteine methyltransferase: metH.
* L-Selenomethionine <=> Selenomethionyl-tRNA(Met). ATP + L-Selenomethionine + tRNA(Met) <=> AMP + Diphosphate + Selenomethionyl-tRNA(Met) (R04773, EC 6.1.1.10). Catalysed by methionyl-tRNA synthetase: metG (ABMV07_04825).
* L-Selenocysteine <=> L-Selenocystathionine. O-Succinyl-L-homoserine + L-Selenocysteine <=> L-Selenocystathionine + Succinate (R04946, EC 2.5.1.48). Catalysed by cystathionine gamma-synthase: ABMV07_10345.
* trans-3-Chloroallyl aldehyde <=> trans-3-Chloro-2-propene-1-ol. trans-3-Chloro-2-propene-1-ol + NAD+ <=> trans-3-Chloroallyl aldehyde + NADH + H+ (R05233, EC 1.1.1.1). Catalysed by alcohol dehydrogenase, propanol-preferring: adhP.
* cis-3-Chloroallyl aldehyde <=> cis-3-Chloro-2-propene-1-ol. cis-3-Chloro-2-propene-1-ol + NAD+ <=> cis-3-Chloroallyl aldehyde + NADH + H+ (R05234, EC 1.1.1.1). Catalysed by alcohol dehydrogenase, propanol-preferring: adhP.
* Cobalt-precorrin 3 <=> Cobalt-precorrin 4. Cobalt-precorrin 3 + S-Adenosyl-L-methionine <=> Cobalt-precorrin 4 + S-Adenosyl-L-homocysteine (R05809, EC 2.1.1.131). Catalysed by precorrin-2 C20-methyltransferase / precorrin-3B C17-methyltransferase: cobJ.
* (S)-2-Aminobutanoate <=> 2-Oxobutanoate. (S)-2-Aminobutanoate + 2-Oxoglutarate <=> 2-Oxobutanoate + L-Glutamate (R10991, EC 2.6.1.42). Catalysed by branched-chain amino acid aminotransferase: ABMV07_09140.
* gamma-L-Glutamyl-L-2-aminobutyrate <=> Ophthalmate. ATP + gamma-L-Glutamyl-L-2-aminobutyrate + Glycine <=> ADP + Orthophosphate + Ophthalmate (R10994, EC 6.3.2.3). Catalysed by glutathione synthase: ABMV07_12245.

Other genes on the map
* atpB (ABMV07_05725): (GenBank) F0F1 ATP synthase subunit A [K02108]
* ABMV07_05735: F0F1 ATP synthase subunit B [K02109]
* ABMV07_05730: ATP synthase F0 subunit C [K02110]
* atpA (ABMV07_05745): (GenBank) F0F1 ATP synthase subunit alpha [K02111; EC 7.1.2.2, 7.2.2.1]
* atpD (ABMV07_05755): (GenBank) F0F1 ATP synthase subunit beta [K02112; EC 7.1.2.2, 7.2.2.1]
* ABMV07_05740: F0F1 ATP synthase subunit delta [K02113]
* ABMV07_05760: F0F1 ATP synthase subunit epsilon [K02114]
* ABMV07_05750: F0F1 ATP synthase subunit gamma [K02115]
* ctaD (ABMV07_10710): (GenBank) cytochrome c oxidase subunit I [K02274; EC 7.1.1.9]
* ABMV07_09105: cytochrome c oxidase subunit II [K02275; EC 7.1.1.9]
* ABMV07_09095: heme-copper oxidase subunit III [K02276; EC 7.1.1.9]
* nagB (ABMV07_02615): (GenBank) glucosamine-6-phosphate deaminase [K02564; EC 3.5.99.6]
* ABMV07_08980: penicillin-binding protein 2 [K03587; EC 3.4.16.4]
* ABMV07_06840: NAD(P)/FAD-dependent oxidoreductase [K03885; EC 1.6.5.9]
* ABMV07_09090: cytochrome c [K03889; EC 7.1.1.8]
* ABMV07_09085: ubiquinol-cytochrome c reductase iron-sulfur subunit [K03890; EC 7.1.1.8]
* ABMV07_09080: cytochrome bc complex cytochrome b subunit [K03891; EC 7.1.1.8]
* ABMV07_00265: penicillin-binding transpeptidase domain-containing protein [K05364]
* ABMV07_03225: serine hydrolase [K07258; EC 3.4.16.4]
* dacB (ABMV07_11475): (GenBank) D-alanyl-D-alanine carboxypeptidase/D-alanyl-D-alanine-endopeptidase [K07259; EC 3.4.16.4, 3.4.21.-]
* ABMV07_00650: galactan 5-O-arabinofuranosyltransferase [K13686; EC 2.4.2.46]
* ABMV07_12715: arabinofuranosyl transferase C [K13687; EC 2.4.2.-]
* ABMV07_03565: acyl-CoA desaturase [K22769; EC 1.14.19.-]
* ABMV07_03560: ferredoxin reductase [K22770]
* ABMV07_09100: cytochrome c oxidase subunit 4 [K27109; EC 7.1.1.9]
* ABMV07_03445: LCP family protein [K27775]

Modules complete in this genome
* Valine/isoleucine biosynthesis, pyruvate => valine / 2-oxobutanoate => isoleucine (M00019)
* Serine biosynthesis, glycerate-3P => serine (M00020)
* Cysteine biosynthesis, serine => cysteine (M00021)
* Shikimate pathway, phosphoenolpyruvate + erythrose-4P => chorismate (M00022)
* Tryptophan biosynthesis, chorismate => tryptophan (M00023)
* C10-C20 isoprenoid biosynthesis, bacteria (M00364)
* C10-C20 isoprenoid biosynthesis, archaea (M00365)
* Histidine biosynthesis, PRPP => histidine (M00026)
* Ornithine biosynthesis, glutamate => ornithine (M00028)
* De novo purine biosynthesis, PRPP + glutamine => IMP (M00048)
* Adenine ribonucleotide biosynthesis, IMP => ADP,ATP (M00049)
* Guanine ribonucleotide biosynthesis, IMP => GDP,GTP (M00050)
* Deoxyribonucleotide biosynthesis, ADP/GDP/CDP/UDP => dATP/dGTP/dCTP/dUTP (M00053)
* beta-Oxidation, acyl-CoA synthesis (M00086)
* C1-unit interconversion, prokaryotes (M00140)
* Citrate cycle, first carbon oxidation, oxaloacetate => 2-oxoglutarate (M00010)
* Citrate cycle, second carbon oxidation, 2-oxoglutarate => oxaloacetate (M00011)
* Glycolysis, core module involving three-carbon compounds (M00002)
* Gluconeogenesis, oxaloacetate => fructose-6P (M00003)
* Pentose phosphate pathway (Pentose phosphate cycle) (M00004)
* PRPP biosynthesis, ribose-5P => PRPP (M00005)
* Pentose phosphate pathway, oxidative phase, glucose-6P => ribulose-5P (M00006)
* Glycolysis (Embden-Meyerhof pathway), glucose => pyruvate (M00001)
* NAD biosynthesis, aspartate => quinolinate => NAD (M00115)
* Pentose phosphate pathway, non-oxidative phase, fructose-6P => ribose-5P (M00007)
* Citrate cycle (TCA cycle, Krebs cycle) (M00009)
* Proline biosynthesis, glutamate => proline (M00015)
* Lysine biosynthesis, succinyl-DAP pathway, aspartate => lysine (M00016)
* Methionine biosynthesis, aspartate => homoserine => methionine (M00017)
* Threonine biosynthesis, aspartate => homoserine => threonine (M00018)
* Coenzyme A biosynthesis, pantothenate => CoA (M00120)
* Cobalamin biosynthesis, cobyrinate a,c-diamide => cobalamin (M00122)
* C5 isoprenoid biosynthesis, non-mevalonate pathway (M00096)
* Propanoyl-CoA metabolism, propanoyl-CoA => succinyl-CoA (M00741)
* Cytochrome bc1 complex respiratory unit (M00151)
* Cytochrome c oxidase, prokaryotes (M00155)
* UDP-Glc biosynthesis, Glc => UDP-Glc (M00549)
* Betaine biosynthesis, choline => betaine (M00555)
* Galactose degradation, Leloir pathway, galactose => alpha-D-glucose-1P (M00632)
* UDP-Gal biosynthesis, Gal => UDP-Gal (M00554)
* Isoleucine biosynthesis, threonine => 2-oxobutanoate => isoleucine (M00570)
* F-type ATPase, prokaryotes and chloroplasts (M00157)
* Phosphate acetyltransferase-acetate kinase pathway, acetyl-CoA => acetate (M00579)
* Leucine biosynthesis, 2-oxoisovalerate => 2-oxoisocaproate (M00432)
* Fatty acid biosynthesis, elongation (M00083)
* CAM (Crassulacean acid metabolism), dark (M00168)
* Pyruvate oxidation, pyruvate => acetyl-CoA (M00307)
* Arginine biosynthesis, ornithine => arginine (M00844)
* Glycogen degradation, glycogen => glucose-6P (M00855)
* dTDP-L-Rha biosynthesis, Glc-1P => dTDP-L-Rha (M00793)
* Lipoic acid biosynthesis, plants and bacteria, octanoyl-ACP => dihydrolipoyl-E2/H (M00881)
* Pyrimidine deoxyribonucleotide biosynthesis, UDP => dTTP (M00938)
* Proline degradation, proline => glutamate (M00970)
* Heme biosynthesis, bacteria, glutamyl-tRNA => coproporphyrin III => heme (M00926)
* UDP-GlcNAc biosynthesis, prokaryotes, Fru-6P => UDP-GlcNAc (M00909)
* Pyridoxal phosphate biosynthesis, R5P + glyceraldehyde-3P + glutamine => pyridoxal-P (M00916)
* UDP-MurNAc biosynthesis, Fru-6P => UDP-MurNAc (M00995)
* Galactofuranan biosynthesis, decaprenyl phosphate + UDP-GlcNAc (+ dTDP-Rha/UDP-Galf) => GL-5 (M00888)
* Mycolic acid biosynthesis, meromycolic acid + alpha-carboxyacyl-CoA + trehalose => TMM => TDM/mAGP/GMM (M00887)
* UDP-Galf biosynthesis, UDP-Glc => UDP-Galf (M01004)
* GDP-Man biosynthesis, Fru-6P => GDP-Man (M01000)
